AGORA2 Clostridium butyricum 5521: Nucleotide salvage pathway
Organism: Clostridium butyricum 5521
4 reactions and 8 genes.

- Adenine + 5-Phospho-alpha-D-ribose 1-diphosphate -> AMP + Diphosphate in the cytosol. Adenine Phosphoribosyltransferase (EC 2.4.2.7, 2.4.2.8), encoded by CBY_RS03630 or FF104_RS11625 or CBY_RS18305.
- Guanine + 5-Phospho-alpha-D-ribose 1-diphosphate -> GMP + Diphosphate in the cytosol. Guanine Phosphoribosyltransferase (EC 2.4.2.22, 2.4.2.7, 2.4.2.8), encoded by CBY_RS11065 or CBY_RS18155.
- Hypoxanthine + 5-Phospho-alpha-D-ribose 1-diphosphate -> IMP + Diphosphate in the cytosol. Hypoxanthine Phosphoribosyltransferase (Hypoxanthine) (EC 2.4.2.8), encoded by CBY_RS18155 or CBY_RS11065.
- 5-Phospho-alpha-D-ribose 1-diphosphate + uracil -> Diphosphate + UMP in the cytosol. uracil phosphoribosyltransferase (EC 2.4.2.9), encoded by CBY_RS07695 and (CBY_RS19525 or upp or CBY_RS07695).

Genes: CBY_RS03630, FF104_RS11625, CBY_RS18305, CBY_RS11065, CBY_RS18155, CBY_RS07695, CBY_RS19525, upp